One subsystem of Model Exported from COBRA Toolbox (duartetorreserick/Genome-scale_metabolic_reconstruction), a genome-scale metabolic model of an organism or community that the file does not name: 4 reactions and 13 genes.
The model file names no subsystems; reactions are grouped by the subsystem or pathway that their identifiers have in BiGG, VMH, KEGG or MetaCyc, so a group may be only a fragment of its pathway.

1. GDP-L-galactose phosphorylase, EC 2.7.7.69
   phosphate + GDP-beta-L-galactose -> H+ + beta-L-galactose 1-phosphate + GDP  (cytosol)
   Genes: G_PHVUL.008G269600 [PHVUL.008G269600] or G_PHVUL.006G046700 [PHVUL.006G046700]
   Rhea 27699; KEGG R07678

2. RXNQT-4142, EC 3.1.3.93
   H2O + beta-L-galactose 1-phosphate -> phosphate + L-galactopyranose  (cytosol)
   Genes: G_PHVUL.003G084500 [PHVUL.003G084500] or G_PHVUL.009G005100 [PHVUL.009G005100] or G_PHVUL.006G142400 [PHVUL.006G142400] or G_PHVUL.002G004200 [PHVUL.002G004200] or G_PHVUL.002G004300 [PHVUL.002G004300] or G_PHVUL.001G078300 [PHVUL.001G078300] or G_PHVUL.009G221900 [PHVUL.009G221900] or G_PHVUL.009G169900 [PHVUL.009G169900] or G_PHVUL.003G126200 [PHVUL.003G126200]
   Rhea 26350; KEGG R07674

3. rxn07490, EC 1.1.1.316
   NAD+ + L-galactopyranose -> H+ + L-galactono-1,4-lactone + NADH  (cytosol)
   Genes: G_PHVUL.002G216600 [PHVUL.002G216600]
   Rhea 31562; KEGG R07675

4. GLDHase, EC 1.3.2.3
   L-galactono-1,4-lactone + 2 an oxidized c-type cytochrome -> 3 H+ + 2 a reduced c-type cytochrome + L-ascorbate  (cytosol)
   Genes: G_PHVUL.007G247900 [PHVUL.007G247900]
   Rhea 14758; KEGG R00640

Subsystem: L-ascorbate biosynthesis I (L-galactose pathway)